AGORA2 Salmonella enterica subsp enterica serovar Typhi str Ty21a: Sulfur metabolism
Organism: Salmonella enterica subsp enterica serovar Typhi str Ty21a
12 reactions and 19 genes.

reaction | equation | compartment | EC | gene rule | PMID
ACOASL: S-Alkyl-L-cysteine S-oxide alkyl-sulfenate-lyase | S-Alkyl-L-cysteine S-oxide <=> 2-aminoacrylic acid + Alkyl sulfenate | cytosol | - | TY21A_RS15670 or WP_000130268.1 | -
H2O2OR: thiol-containing-reductant:hydroperoxide oxidoreductase | 2 Aryl thiol + Hydroperoxide <=> H2O + alcohol + Oxidized thiol-containing reductant (R-S-S-R) | cytosol | - | WP_000152297.1 or WP_001068686.1 | -
MESAAOR: 2-mercaptoethanesulfonate,acetoacetate:NADP+ oxidoreductase | Acetoacetate + Coenzyme M + NADP+ <=> CO2 + NADPH + 2-(2-Oxopropylthio)ethanesulfonate | cytosol | - | WP_000537407.1 | -
MPTGPH: S-Methyl-3-phospho-1-thio-D-glycerate phosphohydrolase | H2O + S-Methyl-3-phospho-1-thio-D-glycerate <=> H+ + S-Methyl-1-thio-D-glycerate + phosphate | cytosol | - | WP_001038041.1 or TY21A_RS20500 | -
SACALDACT: Sulfoacetaldehyde acetyltransferase | phosphate + Sulfoacetaldehyde => Acetyl phosphate + H+ + Sulfite | cytosol | 2.3.3.15 | WP_000132750.1 or TY21A_RS12715 | -
SULRi: sulfite reductase (NADPH2) | 5 H+ + 3 NADPH + Sulfite => 3 H2O + Hydrogen sulfide + 3 NADP+ | cytosol | 1.8.1.2 | 527001.3.3033_14.peg or 527001.3.3034_15.peg | -
TSULST: Thiosulfate thiol sulfurtransferase | 2 Reduced glutathione + thiosulfate(2-) <=> Oxidized glutathione + Hydrogen sulfide + Sulfite | cytosol | - | WP_000143859.1 | -
THSFST: Thiosulfate Sulfurtransferase | hydrogen cyanide + thiosulfate(2-) <=> H+ + Sulfite + thiocyanate | cytosol | 2.8.1.1 | TY21A_RS20320 | -
SADT2: Sulfate adenyltransferase | ATP + GTP + H2O + sulfate => 5-adenylyl sulfate(2-) + GDP + phosphate + Diphosphate | cytosol | 2.7.7.4 | (WP_000372384.1 or TY21A_RS14425) and TY21A_RS14420 | -
TGAAGST: 3-Phosphoadenylylsulfate:triglucosyl-1-O-alkyl-2-O-acylglycerol 6-sulfotransferase | alpha-D-Glucosyl-1,6-alpha-D-glucosyl-1,6-alpha-D-glucosyl-1,3-1-O- alkyl-2-O-acylglycerol + Phosphoadenosine phosphosulfate <=> 6-Sulfo-alpha-D-glucosyl-1,6-alpha-D-glucosyl-1,6-alpha-D-glucosyl- 1,3-1-O-alkyl-2-O-acylglycerol + H+ + adenosine 3,5-bismonophosphate(4-) | cytosol | - | WP_000460261.1 | -
PAAMOR: AMP,sulfite:thioredoxin-disulfide oxidoreductase(adenosine-5-phosphosulfate-forming) | H2O + Phosphoadenosine phosphosulfate + Reduced thioredoxin => AMP + 2 H+ + phosphate + Sulfite + Oxidized thioredoxin | cytosol | 1.8.4.10 | unknown gene and TY21A_RS14485 | -
TRDRr: Thioredoxin reductase (EC 1.8.1.9) | H+ + NADPH + Oxidized thioredoxin <=> NADP+ + Reduced thioredoxin | cytosol | 1.8.1.9 | TY21A_RS10100 | -